Metabolic pathways - Staphylococcus warneri (part 6 of 6)
KEGG pathway swa01100
Organism: Staphylococcus warneri (Prokaryotes > Bacteria > Bacilli > Staphylococcus)
The steps and any description are KEGG's general ones. This genome's genes are matched to them by orthology.

Further reactions
* 3'-Phosphoadenylyl sulfate <=> Adenylyl sulfate. 3'-Phosphoadenylyl sulfate + H2O <=> Adenylyl sulfate + Orthophosphate (R00508, EC 3.1.3.7). Catalysed by bifunctional oligoribonuclease and PAP phosphatase NrnA: A284_05275.
* Lactose <=> Lactose 6'-phosphate. Protein N(pi)-phospho-L-histidine + Lactose <=> Protein histidine + Lactose 6'-phosphate (R04393, EC 2.7.1.207). Catalysed by lactose PTS system EIIA component: A284_03525; lactose PTS system EIICB component: A284_03530.
* Lactose 6'-phosphate <=> D-Galactose 6-phosphate. Lactose 6'-phosphate + H2O <=> beta-D-Glucose + D-Galactose 6-phosphate (R03256, EC 3.2.1.85). Catalysed by 6-phospho-beta-galactosidase: A284_03535.
* D-Galactose 6-phosphate <=> D-Tagatose 6-phosphate (R03240, EC 5.3.1.26). Catalysed by galactose-6-phosphate isomerase: A284_03505, A284_03510.
* Raffinose <=> Melibiose. Raffinose + H2O <=> Melibiose + D-Fructose (R02410, EC 3.2.1.26). Catalysed by beta-fructofuranosidase: A284_04240.
* Stachyose <=> D-Gal alpha 1->6D-Gal alpha 1->6D-Glucose. Stachyose + H2O <=> D-Gal alpha 1->6D-Gal alpha 1->6D-Glucose + D-Fructose (R03635, EC 3.2.1.26). Catalysed by beta-fructofuranosidase: A284_04240.
* sn-Glycerol 3-phosphate <=> Glycerone phosphate. sn-Glycerol 3-phosphate + NAD+ <=> Glycerone phosphate + NADH + H+ (R00842, EC 1.1.1.94). Catalysed by glycerol-3-phosphate dehydrogenase (NAD(P)+): gpsA (A284_06310).
* sn-Glycerol 3-phosphate <=> Glycerone phosphate. sn-Glycerol 3-phosphate + NADP+ <=> Glycerone phosphate + NADPH + H+ (R00844, EC 1.1.1.94). Catalysed by glycerol-3-phosphate dehydrogenase (NAD(P)+): gpsA.
* sn-Glycerol 3-phosphate <=> Glycerol. ATP + Glycerol <=> ADP + sn-Glycerol 3-phosphate (R00847, EC 2.7.1.30). Catalysed by glycerol kinase: glpK (A284_07120).
* sn-Glycerol 3-phosphate <=> Glycerone phosphate. sn-Glycerol 3-phosphate + FAD <=> Glycerone phosphate + FADH2 (R00848, EC 1.1.5.3). Catalysed by glycerol-3-phosphate dehydrogenase: A284_07115.
* sn-Glycerol 3-phosphate <=> 1-Acyl-sn-glycerol 3-phosphate. Acyl phosphate + sn-Glycerol 3-phosphate <=> 1-Acyl-sn-glycerol 3-phosphate + Orthophosphate (R12241, EC 2.3.1.275). Catalysed by acyl phosphate:glycerol-3-phosphate acyltransferase: A284_06865.
* 1,2-Diacyl-sn-glycerol <=> Phosphatidate. ATP + 1,2-Diacyl-sn-glycerol <=> ADP + Phosphatidate (R02240, EC 2.7.1.107). Catalysed by diacylglycerol kinase (ATP): A284_04505.
* 1,2-Diacyl-sn-glycerol <=> 3-D-Glucosyl-1,2-diacylglycerol. UDP-glucose + 1,2-Diacyl-sn-glycerol <=> UDP + 3-D-Glucosyl-1,2-diacylglycerol (R02689, EC 2.4.1.315). Catalysed by processive 1,2-diacylglycerol beta-glucosyltransferase: A284_08690.
* 3-D-Glucosyl-1,2-diacylglycerol <=> Diglucosyldiacylglycerol. 3-D-Glucosyl-1,2-diacylglycerol + UDP-glucose <=> Diglucosyldiacylglycerol + UDP (R04377, EC 2.4.1.315). Catalysed by processive 1,2-diacylglycerol beta-glucosyltransferase: A284_08690.
* Diglucosyldiacylglycerol <=> Glycerophosphoglycoglycerolipid. Phosphatidylglycerol + Diglucosyldiacylglycerol <=> 1,2-Diacyl-sn-glycerol + Glycerophosphoglycoglycerolipid (R05081, EC 2.7.8.20). Catalysed by lipoteichoic acid synthase: A284_09730.
* alpha-Kojibiosyldiacylglycerol <=> Glycerophosphoglycoglycerolipid. Phosphatidylglycerol + alpha-Kojibiosyldiacylglycerol <=> 1,2-Diacyl-sn-glycerol + Glycerophosphoglycoglycerolipid (R10849, EC 2.7.8.20). Catalysed by lipoteichoic acid synthase: A284_09730.
* N-Acetyl-D-glucosamine 6-phosphate <=> D-Glucosamine 6-phosphate. N-Acetyl-D-glucosamine 6-phosphate + H2O <=> D-Glucosamine 6-phosphate + Acetate (R02059, EC 3.5.1.25). Catalysed by N-acetylglucosamine-6-phosphate deacetylase: A284_09800.
* N-Acetyl-D-glucosamine 6-phosphate <=> N-Acetylmuramic acid 6-phosphate. (R)-Lactate + N-Acetyl-D-glucosamine 6-phosphate <=> N-Acetylmuramic acid 6-phosphate + H2O (R08555, EC 4.2.1.126). Catalysed by N-acetylmuramic acid 6-phosphate etherase: murQ (A284_02960).
* CDP-diacylglycerol <=> Phosphatidylglycerophosphate. CDP-diacylglycerol + sn-Glycerol 3-phosphate <=> CMP + Phosphatidylglycerophosphate (R01801, EC 2.7.8.5). Catalysed by CDP-diacylglycerol---glycerol-3-phosphate 3-phosphatidyltransferase: A284_07205.
* Phosphatidylglycerophosphate <=> Phosphatidylglycerol. Phosphatidylglycerophosphate + H2O <=> Phosphatidylglycerol + Orthophosphate (R02029, EC 3.1.3.27). Catalysed by phosphatidylglycerophosphatase: A284_05730.
* Cardiolipin <=> Phosphatidylglycerol. 2 Phosphatidylglycerol <=> Cardiolipin + Glycerol (R07390, EC 2.7.8.-). Catalysed by cardiolipin synthase A/B: A284_04025, A284_07045.
* D-Glucose 6-phosphate <=> D-Glucose. ATP + D-Glucose <=> ADP + D-Glucose 6-phosphate (R00299, EC 2.7.1.2). Catalysed by glucokinase: A284_05980.
* D-Glucose 6-phosphate <=> D-Fructose 6-phosphate (R00771, EC 5.3.1.9). Catalysed by glucose-6-phosphate isomerase: pgi.
* D-Ornithine <=> 5-Amino-2-oxopentanoic acid. D-Ornithine + 2-Oxo acid <=> 5-Amino-2-oxopentanoic acid + D-Amino acid (R02459, EC 2.6.1.21). Catalysed by D-alanine transaminase: A284_05030.
* Glutathione <=> Cys-Gly. Glutathione + H2O <=> Cys-Gly + L-Glutamate (R00494, EC 3.4.19.13). Catalysed by gamma-glutamyltranspeptidase / glutathione hydrolase: A284_01830.
* Cys-Gly <=> Glycine + L-Cysteine. Cys-Gly + H2O <=> L-Cysteine + Glycine (R00899, EC 3.4.11.1). Catalysed by leucyl aminopeptidase: A284_09020.
* Glutathione <=> (5-L-Glutamyl)-L-amino acid. Glutathione + L-Amino acid <=> Cys-Gly + (5-L-Glutamyl)-L-amino acid (R01262, EC 2.3.2.2). Catalysed by gamma-glutamyltranspeptidase / glutathione hydrolase: A284_01830.
* R-S-Glutathione <=> R-S-Cysteinylglycine. R-S-Glutathione + H2O <=> R-S-Cysteinylglycine + L-Glutamate (R03916, EC 2.3.2.2). Catalysed by gamma-glutamyltranspeptidase / glutathione hydrolase: A284_01830.
* R-S-Cysteinylglycine <=> S-Substituted L-cysteine. R-S-Cysteinylglycine + H2O <=> S-Substituted L-cysteine + Glycine (R04951, EC 3.4.11.1). Catalysed by leucyl aminopeptidase: A284_09020.
* Glutathione disulfide <=> Glutathione. Hydrogen peroxide + 2 Glutathione <=> Glutathione disulfide + 2 H2O (R00274, EC 1.11.1.9). Catalysed by glutathione peroxidase: A284_07095.
* Nitroalkane <=> Nitrite. Ethylnitronate + Oxygen + Reduced FMN <=> Acetaldehyde + Nitrite + FMN + H2O (R00025, EC 1.13.12.16). Catalysed by nitronate monooxygenase: A284_09140.
* 4-Hydroxy-2-oxoglutarate <=> Glyoxylate. 4-Hydroxy-2-oxoglutarate <=> Pyruvate + Glyoxylate (R00470, EC 4.1.3.42). Catalysed by 2-dehydro-3-deoxyphosphogluconate aldolase / (4S)-4-hydroxy-2-oxoglutarate aldolase: A284_11505.
* L-Asparagine <=> L-Aspartate. L-Asparagine + H2O <=> L-Aspartate + Ammonia (R00485, EC 3.5.1.1). Catalysed by L-asparaginase: A284_06290.
* Formamide <=> Ammonia. Formamide + H2O <=> Formate + Ammonia (R00524, EC 3.5.1.49). Catalysed by formamidase: A284_00305.
* ITP <=> IMP. ITP + H2O <=> IMP + Diphosphate (R00720, EC 3.6.1.66). Catalysed by XTP/dITP diphosphohydrolase: A284_08115.
* ITP <=> IDP. ATP + IDP <=> ADP + ITP (R00722, EC 2.7.4.6). Catalysed by nucleoside-diphosphate kinase: ndk.
* D-Ribose <=> D-Ribose 5-phosphate. ATP + D-Ribose <=> ADP + D-Ribose 5-phosphate (R01051, EC 2.7.1.15). Catalysed by ribokinase: A284_00365.
* ADP-ribose <=> D-Ribose 5-phosphate. ADP-ribose + H2O <=> AMP + D-Ribose 5-phosphate (R01054, EC 3.6.1.13, 3.6.1.-). Catalysed by ADP-ribose diphosphatase: A284_06215.
* 2-Oxosuccinamate <=> Oxaloacetate. 2-Oxosuccinamate + H2O <=> Oxaloacetate + Ammonia (R00348, EC 3.5.1.3). Catalysed by omega-amidase: A284_04280.
* Acyl-[acyl-carrier protein] <=> trans-2,3-Dehydroacyl-[acyl-carrier protein]. Acyl-[acyl-carrier protein] + NADP+ <=> trans-2,3-Dehydroacyl-[acyl-carrier protein] + NADPH + H+ (R01404, EC 1.3.1.10). Catalysed by enoyl-[acyl-carrier protein] reductase I: A284_08720.
* Deoxycytidine <=> dCMP. dCMP + H2O <=> Deoxycytidine + Orthophosphate (R01664, EC 3.1.3.5). Catalysed by 5'-nucleotidase / UDP-sugar diphosphatase: A284_10540.
* Deoxycytidine <=> dCMP. ATP + Deoxycytidine <=> ADP + dCMP (R01666, EC 2.7.1.74). Catalysed by deoxyadenosine/deoxycytidine kinase: A284_10520.
* (R)-S-Lactoylglutathione <=> (R)-Lactate. (R)-S-Lactoylglutathione + H2O <=> Glutathione + (R)-Lactate (R01736, EC 3.1.2.6). Catalysed by hydroxyacylglutathione hydrolase: A284_05990, A284_12287.
* O-Acetyl-L-homoserine <=> L-Homoserine. Acetyl-CoA + L-Homoserine <=> CoA + O-Acetyl-L-homoserine (R01776, EC 2.3.1.31). Catalysed by homoserine O-acetyltransferase/O-succinyltransferase: A284_00060.
* O-Acetyl-L-homoserine <=> L-Homocysteine. O-Acetyl-L-homoserine + Thiosulfate + Thioredoxin + H+ <=> L-Homocysteine + Sulfite + Thioredoxin disulfide + Acetate (R02026). Catalysed by cystathionine gamma-synthase: A284_11420.
* Imidazole-4-acetaldehyde <=> Imidazole-4-acetate. Imidazole-4-acetaldehyde + NAD+ + H2O <=> Imidazole-4-acetate + NADH + H+ (R04065, EC 1.2.1.3). Catalysed by aldehyde dehydrogenase (NAD+): A284_01890, A284_03855.
* D-Mannitol 1-phosphate <=> D-Fructose 6-phosphate. D-Mannitol 1-phosphate + NAD+ <=> D-Fructose 6-phosphate + NADH + H+ (R00758, EC 1.1.1.17). Catalysed by mannitol-1-phosphate 5-dehydrogenase: A284_03690.
* (S)-Lactaldehyde <=> (S)-Lactate. (S)-Lactaldehyde + NAD+ + H2O <=> (S)-Lactate + NADH + H+ (R01446, EC 1.2.1.22). Catalysed by lactaldehyde dehydrogenase / glycolaldehyde dehydrogenase: A284_01935.
* Nicotinamide-beta-riboside <=> Nicotinamide. Nicotinamide-beta-riboside + Orthophosphate <=> Nicotinamide + alpha-D-Ribose 1-phosphate (R02294, EC 2.4.2.1). Catalysed by purine-nucleoside phosphorylase: deoD.
* Nicotinamide-beta-riboside <=> Nicotinamide D-ribonucleotide. Nicotinamide D-ribonucleotide + H2O <=> Nicotinamide-beta-riboside + Orthophosphate (R02323, EC 3.1.3.5). Catalysed by 5'-nucleotidase / UDP-sugar diphosphatase: A284_10540.
* Nicotinamide D-ribonucleotide <=> NAD+. ATP + Nicotinamide D-ribonucleotide <=> Diphosphate + NAD+ (R00137, EC 2.7.7.18). Catalysed by nicotinate-nucleotide adenylyltransferase: A284_05750.
* Deoxycytidine <=> Deoxyuridine. Deoxycytidine + H2O <=> Deoxyuridine + Ammonia (R02485, EC 3.5.4.5). Catalysed by cytidine deaminase: A284_05875.
* Deoxyuridine <=> dUMP. ATP + Deoxyuridine <=> ADP + dUMP (R02099, EC 2.7.1.21). Catalysed by thymidine kinase: A284_03870.
* Deoxyuridine <=> dUMP. dUMP + H2O <=> Deoxyuridine + Orthophosphate (R02102, EC 3.1.3.5). Catalysed by 5'-nucleotidase / UDP-sugar diphosphatase: A284_10540.
* Deoxyuridine <=> Uracil. Deoxyuridine + Orthophosphate <=> Uracil + 2-Deoxy-D-ribose 1-phosphate (R02484, EC 2.4.2.2, 2.4.2.1). Catalysed by pyrimidine-nucleoside phosphorylase: A284_03780; purine-nucleoside phosphorylase: deoD.
* Mannitol <=> D-Mannitol 1-phosphate. Protein N(pi)-phospho-L-histidine + Mannitol <=> Protein histidine + D-Mannitol 1-phosphate (R02704, EC 2.7.1.197). Catalysed by mannitol PTS system EIIA component: A284_03695; mannitol PTS system EIICBA or EIICB component: A284_03705.
* beta-D-Fructose 6-phosphate <=> alpha-D-Glucose 6-phosphate. alpha-D-Glucose 6-phosphate <=> beta-D-Fructose 6-phosphate (R02740, EC 5.3.1.9). Catalysed by glucose-6-phosphate isomerase: pgi.
* 2-Deoxy-D-ribose 1-phosphate <=> 2-Deoxy-D-ribose 5-phosphate (R02749, EC 5.4.2.7). Catalysed by phosphopentomutase: A284_03785.
* 2-Deoxy-D-ribose 5-phosphate <=> D-Glyceraldehyde 3-phosphate. 2-Deoxy-D-ribose 5-phosphate <=> D-Glyceraldehyde 3-phosphate + Acetaldehyde (R01066, EC 4.1.2.4). Catalysed by deoxyribose-phosphate aldolase: A284_03775.
* 2-Deoxy-D-ribose 5-phosphate <=> Deoxyribose. 2-Deoxy-D-ribose 5-phosphate + ADP <=> Deoxyribose + ATP (R02750, EC 2.7.1.15). Catalysed by ribokinase: A284_00365.
* 3-Oxoacyl-[acyl-carrier protein] <=> (3R)-3-Hydroxyacyl-[acyl-carrier protein]. (3R)-3-Hydroxyacyl-[acyl-carrier protein] + NADP+ <=> 3-Oxoacyl-[acyl-carrier protein] + NADPH + H+ (R02767, EC 1.1.1.100). Catalysed by 3-oxoacyl-[acyl-carrier protein] reductase: A284_07220, A284_07460.
* (3R)-3-Hydroxyacyl-[acyl-carrier protein] <=> trans-2,3-Dehydroacyl-[acyl-carrier protein]. (3R)-3-Hydroxyacyl-[acyl-carrier protein] <=> trans-2,3-Dehydroacyl-[acyl-carrier protein] + H2O (R10208, EC 4.2.1.59). Catalysed by 3-hydroxyacyl-[acyl-carrier-protein] dehydratase: fabZ.
* UDP-N-acetylmuramoyl-L-alanine <=> UDP-N-acetylmuramoyl-L-alanyl-D-glutamate. ATP + UDP-N-acetylmuramoyl-L-alanine + D-Glutamate <=> ADP + Orthophosphate + UDP-N-acetylmuramoyl-L-alanyl-D-glutamate (R02783, EC 6.3.2.9). Catalysed by UDP-N-acetylmuramoylalanine--D-glutamate ligase: murD (A284_07700).
* UDP-N-acetylmuramoyl-L-alanyl-D-glutamate <=> UDP-N-acetylmuramoyl-L-alanyl-gamma-D-glutamyl-L-lysine. ATP + UDP-N-acetylmuramoyl-L-alanyl-D-glutamate + L-Lysine <=> ADP + Orthophosphate + UDP-N-acetylmuramoyl-L-alanyl-gamma-D-glutamyl-L-lysine (R02786, EC 6.3.2.7). Catalysed by UDP-N-acetylmuramoyl-L-alanyl-D-glutamate-L-lysine ligase: A284_08685.
* UDP-N-acetylmuramoyl-L-alanyl-gamma-D-glutamyl-L-lysine <=> UDPMurNAc(oyl-L-Ala-D-gamma-Glu-L-Lys-D-Ala-D-Ala). ATP + UDP-N-acetylmuramoyl-L-alanyl-gamma-D-glutamyl-L-lysine + D-Alanyl-D-alanine <=> ADP + Orthophosphate + UDPMurNAc(oyl-L-Ala-D-gamma-Glu-L-Lys-D-Ala-D-Ala) (R04573, EC 6.3.2.10). Catalysed by UDP-N-acetylmuramoyl-tripeptide--D-alanyl-D-alanine ligase: A284_04060.
* UDPMurNAc(oyl-L-Ala-D-gamma-Glu-L-Lys-D-Ala-D-Ala) <=> MurAc(oyl-L-Ala-D-gamma-Glu-L-Lys-D-Ala-D-Ala)-diphospho-undecaprenol. UDPMurNAc(oyl-L-Ala-D-gamma-Glu-L-Lys-D-Ala-D-Ala) + di-trans,poly-cis-Undecaprenyl phosphate <=> UMP + MurAc(oyl-L-Ala-D-gamma-Glu-L-Lys-D-Ala-D-Ala)-diphospho-undecaprenol (R05629, EC 2.7.8.13). Catalysed by phospho-N-acetylmuramoyl-pentapeptide-transferase: mraY.
* MurAc(oyl-L-Ala-D-gamma-Glu-L-Lys-D-Ala-D-Ala)-diphospho-undecaprenol <=> Undecaprenyl-diphospho-N-acetylmuramoyl-(N-acetylglucosamine)-L-alanyl-gamma-D-glutamyl-L-lysyl-D-alanyl-D-alanine. MurAc(oyl-L-Ala-D-gamma-Glu-L-Lys-D-Ala-D-Ala)-diphospho-undecaprenol + UDP-N-acetyl-alpha-D-glucosamine <=> Undecaprenyl-diphospho-N-acetylmuramoyl-(N-acetylglucosamine)-L-alanyl-gamma-D-glutamyl-L-lysyl-D-alanyl-D-alanine + UDP (R05662, EC 2.4.1.227). Catalysed by UDP-N-acetylglucosamine--N-acetylmuramyl-(pentapeptide) pyrophosphoryl-undecaprenol N-acetylglucosamine transferase: murG.
* Undecaprenyl-diphospho-N-acetylmuramoyl-(N-acetylglucosamine)-L-alanyl-gamma-D-glutamyl-L-lysyl-D-alanyl-D-alanine <=> Undecaprenyl-diphospho-N-acetylmuramoyl-(N-acetylglucosamine)-L-alanyl-D-isoglutaminyl-L-lysyl-D-alanyl-D-alanine. ATP + Undecaprenyl-diphospho-N-acetylmuramoyl-(N-acetylglucosamine)-L-alanyl-gamma-D-glutamyl-L-lysyl-D-alanyl-D-alanine + Ammonia <=> ADP + Orthophosphate + Undecaprenyl-diphospho-N-acetylmuramoyl-(N-acetylglucosamine)-L-alanyl-D-isoglutaminyl-L-lysyl-D-alanyl-D-alanine (R05030, EC 6.3.5.13). Catalysed by lipid II isoglutaminyl synthase (glutamine-hydrolysing): A284_04540; lipid II isoglutaminyl synthase (glutamine-hydrolysing): A284_04535.
* Undecaprenyl-diphospho-N-acetylmuramoyl-(N-acetylglucosamine)-L-alanyl-D-isoglutaminyl-L-lysyl-D-alanyl-D-alanine <=> Undecaprenyl-diphospho-N-acetylmuramoyl-(N-acetylglucosamine)-L-alanyl-D-isoglutaminyl-L-lysyl-(glycyl)-D-alanyl-D-alanine. Glycyl-tRNA(Gly) + Undecaprenyl-diphospho-N-acetylmuramoyl-(N-acetylglucosamine)-L-alanyl-D-isoglutaminyl-L-lysyl-D-alanyl-D-alanine <=> tRNA(Gly) + Undecaprenyl-diphospho-N-acetylmuramoyl-(N-acetylglucosamine)-L-alanyl-D-isoglutaminyl-L-lysyl-(glycyl)-D-alanyl-D-alanine (R08776, EC 2.3.2.16). Catalysed by peptidoglycan pentaglycine glycine transferase (the first glycine): A284_03255.
* Undecaprenyl-diphospho-N-acetylmuramoyl-(N-acetylglucosamine)-L-alanyl-D-isoglutaminyl-L-lysyl-(glycyl)-D-alanyl-D-alanine <=> Undecaprenyl-diphospho-N-acetylmuramoyl-(N-acetylglucosamine)-L-alanyl-D-isoglutaminyl-L-lysyl-(glycyl)3-D-alanyl-D-alanine. 2 Glycyl-tRNA(Gly) + Undecaprenyl-diphospho-N-acetylmuramoyl-(N-acetylglucosamine)-L-alanyl-D-isoglutaminyl-L-lysyl-(glycyl)-D-alanyl-D-alanine <=> 2 tRNA(Gly) + Undecaprenyl-diphospho-N-acetylmuramoyl-(N-acetylglucosamine)-L-alanyl-D-isoglutaminyl-L-lysyl-(glycyl)3-D-alanyl-D-alanine (R08777, EC 2.3.2.17). Catalysed by peptidoglycan pentaglycine glycine transferase (the second and third glycine): A284_06765.
* Undecaprenyl-diphospho-N-acetylmuramoyl-(N-acetylglucosamine)-L-alanyl-D-isoglutaminyl-L-lysyl-(glycyl)3-D-alanyl-D-alanine <=> Undecaprenyl-diphospho-N-acetylmuramoyl-(N-acetylglucosamine)-L-alanyl-D-isoglutaminyl-L-lysyl-(glycyl)5-D-alanyl-D-alanine. 2 Glycyl-tRNA(Gly) + Undecaprenyl-diphospho-N-acetylmuramoyl-(N-acetylglucosamine)-L-alanyl-D-isoglutaminyl-L-lysyl-(glycyl)3-D-alanyl-D-alanine <=> 2 tRNA(Gly) + Undecaprenyl-diphospho-N-acetylmuramoyl-(N-acetylglucosamine)-L-alanyl-D-isoglutaminyl-L-lysyl-(glycyl)5-D-alanyl-D-alanine (R08778, EC 2.3.2.18). Catalysed by peptidoglycan pentaglycine glycine transferase (the fourth and fifth glycine): A284_06760.
* Undecaprenyl-diphospho-N-acetylmuramoyl-(N-acetylglucosamine)-L-alanyl-gamma-D-glutamyl-L-lysyl-(L-alanyl)-D-alanyl-D-alanine <=> Undecaprenyl-diphospho-N-acetylmuramoyl-(N-acetylglucosamine)-L-alanyl-gamma-D-glutamyl-L-lysyl-(L-alanyl-L-alanyl)-D-alanyl-D-alanine. L-Alanyl-tRNA + Undecaprenyl-diphospho-N-acetylmuramoyl-(N-acetylglucosamine)-L-alanyl-gamma-D-glutamyl-L-lysyl-(L-alanyl)-D-alanyl-D-alanine <=> tRNA(Ala) + Undecaprenyl-diphospho-N-acetylmuramoyl-(N-acetylglucosamine)-L-alanyl-gamma-D-glutamyl-L-lysyl-(L-alanyl-L-alanyl)-D-alanyl-D-alanine (R08780, EC 2.3.2.-). Catalysed by alanine adding enzyme: A284_11690.
* XTP <=> Xanthosine 5'-phosphate. XTP + H2O <=> Xanthosine 5'-phosphate + Diphosphate (R02720, EC 3.6.1.66). Catalysed by XTP/dITP diphosphohydrolase: A284_08115.
* Pantetheine <=> Pantetheine 4'-phosphate. ATP + Pantetheine <=> ADP + Pantetheine 4'-phosphate (R02971, EC 2.7.1.33). Catalysed by type II pantothenate kinase: A284_03815.
* 3-Mercaptolactate <=> Mercaptopyruvate. 3-Mercaptolactate + NAD+ <=> Mercaptopyruvate + NADH + H+ (R03104, EC 1.1.1.27). Catalysed by L-lactate dehydrogenase: A284_01500.
* UDP-N-acetylmuramoyl-L-alanine <=> UDP-N-acetylmuramate. ATP + UDP-N-acetylmuramate + L-Alanine <=> ADP + Orthophosphate + UDP-N-acetylmuramoyl-L-alanine (R03193, EC 6.3.2.8). Catalysed by UDP-N-acetylmuramate--alanine ligase: murC (A284_05080).
* O-Acetyl-L-homoserine <=> L-Cystathionine. O-Acetyl-L-homoserine + L-Cysteine <=> L-Cystathionine + Acetate (R03217, EC 2.5.1.48). Catalysed by cystathionine gamma-synthase: A284_11420.
* 4-Trimethylammoniobutanal <=> 4-Trimethylammoniobutanoate. 4-Trimethylammoniobutanal + NAD+ + H2O <=> 4-Trimethylammoniobutanoate + NADH + H+ (R03283, EC 1.2.1.3). Catalysed by aldehyde dehydrogenase (NAD+): A284_01890, A284_03855.
* 2',3'-Cyclic AMP <=> 3'-AMP. 2',3'-Cyclic AMP + H2O <=> 3'-AMP (R03537, EC 3.1.4.16). Catalysed by 2',3'-cyclic-nucleotide 2'-phosphodiesterase / 3'-nucleotidase: A284_01050; 2',3'-cyclic-nucleotide 2'-phosphodiesterase: A284_07180.
* 3'-AMP <=> Adenosine. 3'-AMP + H2O <=> Adenosine + Orthophosphate (R01562, EC 3.1.3.6). Catalysed by 2',3'-cyclic-nucleotide 2'-phosphodiesterase / 3'-nucleotidase: A284_01050.
* 2',3'-Cyclic UMP <=> 3'-UMP. 2',3'-Cyclic UMP + H2O <=> 3'-UMP (R03538, EC 3.1.4.16). Catalysed by 2',3'-cyclic-nucleotide 2'-phosphodiesterase / 3'-nucleotidase: A284_01050; 2',3'-cyclic-nucleotide 2'-phosphodiesterase: A284_07180.
* 3'-UMP <=> Uridine. 3'-UMP + H2O <=> Uridine + Orthophosphate (R01877, EC 3.1.3.6). Catalysed by 2',3'-cyclic-nucleotide 2'-phosphodiesterase / 3'-nucleotidase: A284_01050.
* Carbamate <=> Carbamoyl phosphate. ATP + Carbamate <=> ADP + Carbamoyl phosphate (R01395, EC 2.7.2.2, 6.3.5.5). Catalysed by carbamate kinase: A284_00600; carbamoyl-phosphate synthase large subunit: carB; carbamoyl-phosphate synthase small subunit: A284_07600.
* L-Selenocysteine <=> L-Alanine + Hydrogen selenide. L-Selenocysteine + Reduced acceptor <=> Hydrogen selenide + L-Alanine + Acceptor (R03599, EC 4.4.1.16). Catalysed by cysteine desulfurase / selenocysteine lyase: A284_09160.
* Phylloquinone <=> Phylloquinol. Phylloquinone + NADH + H+ <=> Phylloquinol + NAD+ (R03816, EC 1.6.5.2). Catalysed by NAD(P)H dehydrogenase (quinone): A284_12342.
* Glutaminyl-tRNA <=> L-Glutamyl-tRNA(Gln). Glutaminyl-tRNA + L-Glutamate + Orthophosphate + ADP <=> L-Glutamyl-tRNA(Gln) + L-Glutamine + ATP + H2O (R03905, EC 6.3.5.7). Catalysed by aspartyl-tRNA(Asn)/glutamyl-tRNA(Gln) amidotransferase subunit A: gatA (A284_04495); aspartyl-tRNA(Asn)/glutamyl-tRNA(Gln) amidotransferase subunit B: gatB (A284_04500); aspartyl-tRNA(Asn)/glutamyl-tRNA(Gln) amidotransferase subunit C: gatC (A284_04490).
* L-Glutamyl-tRNA(Gln) <=> L-Glutamate. ATP + L-Glutamate + tRNA(Gln) <=> AMP + Diphosphate + L-Glutamyl-tRNA(Gln) (R03651, EC 6.1.1.24). Catalysed by nondiscriminating glutamyl-tRNA synthetase: gltX.
* 2',3'-Cyclic CMP <=> 3'-CMP. 2',3'-Cyclic CMP + H2O <=> 3'-CMP (R03929, EC 3.1.4.16). Catalysed by 2',3'-cyclic-nucleotide 2'-phosphodiesterase / 3'-nucleotidase: A284_01050; 2',3'-cyclic-nucleotide 2'-phosphodiesterase: A284_07180.
* 3'-CMP <=> Cytidine. 3'-CMP + H2O <=> Cytidine + Orthophosphate (R02370, EC 3.1.3.6). Catalysed by 2',3'-cyclic-nucleotide 2'-phosphodiesterase / 3'-nucleotidase: A284_01050.
* 5-Hydroxyindoleacetaldehyde <=> 5-Hydroxyindoleacetate. 5-Hydroxyindoleacetaldehyde + NAD+ + H2O <=> 5-Hydroxyindoleacetate + H+ + NADH (R04903, EC 1.2.1.3). Catalysed by aldehyde dehydrogenase (NAD+): A284_01890, A284_03855.
* L-Selenocysteine <=> L-Selenocystathionine. O-Phosphorylhomoserine + L-Selenocysteine <=> L-Selenocystathionine + Orthophosphate (R04944, EC 2.5.1.48). Catalysed by cystathionine gamma-synthase: A284_11420.
* L-Selenocystathionine <=> Selenohomocysteine. L-Selenocystathionine + H2O <=> Selenohomocysteine + Ammonia + Pyruvate (R04941, EC 4.4.1.13). Catalysed by cysteine-S-conjugate beta-lyase: A284_11425.
* Selenohomocysteine <=> L-Selenomethionine. Selenohomocysteine + 5-Methyltetrahydropteroyltri-L-glutamate <=> L-Selenomethionine + Tetrahydropteroyltri-L-glutamate (R09365, EC 2.1.1.13, 2.1.1.14). Catalysed by 5-methyltetrahydropteroyltriglutamate--homocysteine methyltransferase: A284_11435; methionine synthase / methylenetetrahydrofolate reductase (NADH): A284_11430.
* L-Selenomethionine <=> Selenomethionyl-tRNA(Met). ATP + L-Selenomethionine + tRNA(Met) <=> AMP + Diphosphate + Selenomethionyl-tRNA(Met) (R04773, EC 6.1.1.10). Catalysed by methionyl-tRNA synthetase: A284_10900.
* L-Selenocysteine <=> L-Selenocystathionine. O-Succinyl-L-homoserine + L-Selenocysteine <=> L-Selenocystathionine + Succinate (R04946, EC 2.5.1.48). Catalysed by cystathionine gamma-synthase: A284_11420.
* D-Urobilinogen <=> Bilirubin beta-diglucuronide. Bilirubin beta-diglucuronide + 2 H2O + 3 Reduced acceptor <=> D-Urobilinogen + 2 D-Glucuronate + 3 Acceptor (R04979, EC 3.2.1.31). Catalysed by beta-glucuronidase: A284_11475.
* 2',3'-Cyclic GMP <=> Guanosine 3'-phosphate. 2',3'-Cyclic GMP + H2O <=> Guanosine 3'-phosphate (R05135, EC 3.1.4.16). Catalysed by 2',3'-cyclic-nucleotide 2'-phosphodiesterase / 3'-nucleotidase: A284_01050; 2',3'-cyclic-nucleotide 2'-phosphodiesterase: A284_07180.
* Guanosine 3'-phosphate <=> Guanosine. Guanosine 3'-phosphate + H2O <=> Guanosine + Orthophosphate (R02148, EC 3.1.3.6). Catalysed by 2',3'-cyclic-nucleotide 2'-phosphodiesterase / 3'-nucleotidase: A284_01050.
* trans-3-Chloroacrylic acid <=> trans-3-Chloroallyl aldehyde. trans-3-Chloroallyl aldehyde + H2O <=> trans-3-Chloroacrylic acid + 2 H+ (R05237, EC 1.2.1.3). Catalysed by aldehyde dehydrogenase (NAD+): A284_01890, A284_03855.
* cis-3-Chloroacrylic acid <=> cis-3-Chloroallyl aldehyde. cis-3-Chloroallyl aldehyde + H2O <=> cis-3-Chloroacrylic acid + 2 H+ (R05238, EC 1.2.1.3). Catalysed by aldehyde dehydrogenase (NAD+): A284_01890, A284_03855.
* Chloroacetic acid <=> Chloroacetaldehyde. Chloroacetaldehyde + NAD+ + H2O <=> Chloroacetic acid + NADH + H+ (R05286, EC 1.2.1.3). Catalysed by aldehyde dehydrogenase (NAD+): A284_01890, A284_03855.
* 4-Chlorocatechol <=> 5-Chloro-2-hydroxymuconic semialdehyde. 4-Chlorocatechol + Oxygen <=> 5-Chloro-2-hydroxymuconic semialdehyde (R05406, EC 1.13.11.2). Catalysed by catechol 2,3-dioxygenase: A284_01915, A284_07645.
* L-Allothreonine <=> Glycine. L-Allothreonine <=> Glycine + Acetaldehyde (R06171, EC 4.1.2.48). Catalysed by threonine aldolase: A284_07055.
* (R)-Lipoate <=> Lipoyl-AMP. ATP + (R)-Lipoate <=> Diphosphate + Lipoyl-AMP (R07770, EC 6.3.1.20). Catalysed by lipoate---protein ligase: A284_08640.
* Propan-2-ol <=> Acetone. Propan-2-ol + NAD+ <=> Acetone + NADH + H+ (R10703, EC 1.1.1.-). Catalysed by alcohol dehydrogenase: A284_01780.
* (S)-2-Aminobutanoate <=> 2-Oxobutanoate. (S)-2-Aminobutanoate + 2-Oxoglutarate <=> 2-Oxobutanoate + L-Glutamate (R10991, EC 2.6.1.42). Catalysed by branched-chain amino acid aminotransferase: A284_10530.
* (R)-Lipoate <=> Enzyme N6-(lipoyl)lysine. ATP + (R)-Lipoate + [Lipoyl-carrier protein]-L-lysine <=> Protein N6-(lipoyl)lysine + AMP + Diphosphate (R11143, EC 6.3.1.20). Catalysed by lipoate---protein ligase: A284_08640.
* Acyl-[acyl-carrier protein] <=> Acyl phosphate. Acyl-[acyl-carrier protein] + Orthophosphate <=> Acyl phosphate + Acyl-carrier protein (R12240, EC 2.3.1.274). Catalysed by phosphate acyltransferase: A284_07470.
* (R)-Lipoate <=> Lipoylprotein. ATP + (R)-Lipoate + Glycine cleavage system H <=> Lipoylprotein + AMP + Diphosphate (R12433, EC 6.3.1.20). Catalysed by lipoate---protein ligase: A284_08640.
* Dihydrolipoate <=> Dihydrolipoyl-AMP. ATP + Dihydrolipoate <=> Dihydrolipoyl-AMP + Diphosphate (R12434). Catalysed by lipoate---protein ligase: A284_08640.
* Acyl-[acyl-carrier protein] + Malonyl-[acyl-carrier protein] <=> 3-Oxoacyl-[acyl-carrier protein] + CO2 + Acyl-carrier protein (R02768, EC 2.3.1.179). Catalysed by 3-oxoacyl-[acyl-carrier-protein] synthase II: A284_08830.

Other genes on the map
* A284_03920: F0F1 ATP synthase subunit A [K02108]
* A284_03930: F0F1 ATP synthase subunit B [K02109]
* A284_03925: F0F1 ATP synthase subunit C [K02110]
* A284_03940: F0F1 ATP synthase subunit alpha [K02111; EC 7.1.2.2, 7.2.2.1]
* A284_03950: F0F1 ATP synthase subunit beta [K02112; EC 7.1.2.2, 7.2.2.1]
* A284_03935: F0F1 ATP synthase subunit delta [K02113]
* atpC (A284_03955): F0F1 ATP synthase subunit epsilon [K02114]
* A284_03945: F0F1 ATP synthase subunit gamma [K02115]
* A284_10450: glucosamine-6-phosphate isomerase [K02564; EC 3.5.99.6]
* A284_09025: NADH dehydrogenase-like protein [K03885; EC 1.6.5.9]
* A284_09040: NADH:quinone reductase (non-electrogenic) [K03885; EC 1.6.5.9]
* A284_04620: glycosyltransferase [K04478; EC 2.4.99.28]
* A284_06420: penicillin-binding protein 2 [K05366; EC 2.4.99.28, 3.4.16.4]
* A284_00760: penicillin binding protein 4 [K07258; EC 3.4.16.4]
* A284_10115: penicillin-binding protein 4 [K07258; EC 3.4.16.4]
* A284_00775: hypothetical protein [K07260; EC 3.4.17.14]
* A284_01665: hypothetical protein [K08969; EC 2.6.1.117]
* A284_05125: hypothetical protein [K12551; EC 2.4.99.28]
* A284_07710: penicillin-binding protein 1 [K12552; EC 3.4.-.-]
* A284_05955: penicillin-binding protein 3 [K12553; EC 3.4.-.-]
* A284_04405: aldehyde dehydrogenase [K25072; EC 1.2.99.10, 1.2.99.-]
* A284_08875: fumarylacetoacetate (FAA) hydrolase family protein [K29029; EC 5.3.2.2]

Modules complete in this genome
* Valine/isoleucine biosynthesis, pyruvate => valine / 2-oxobutanoate => isoleucine (M00019)
* Cysteine biosynthesis, serine => cysteine (M00021)
* Shikimate pathway, phosphoenolpyruvate + erythrose-4P => chorismate (M00022)
* Tryptophan biosynthesis, chorismate => tryptophan (M00023)
* Riboflavin biosynthesis, plants and bacteria, GTP => riboflavin/FMN/FAD (M00125)
* Tetrahydrofolate biosynthesis, GTP => THF (M00126)
* C10-C20 isoprenoid biosynthesis, bacteria (M00364)
* Ornithine biosynthesis, glutamate => ornithine (M00028)
* De novo purine biosynthesis, PRPP + glutamine => IMP (M00048)
* Adenine ribonucleotide biosynthesis, IMP => ADP,ATP (M00049)
* Guanine ribonucleotide biosynthesis, IMP => GDP,GTP (M00050)
* Pyrimidine ribonucleotide biosynthesis, UMP => UDP/UTP,CDP/CTP (M00052)
* Deoxyribonucleotide biosynthesis, ADP/GDP/CDP/UDP => dATP/dGTP/dCTP/dUTP (M00053)
* C1-unit interconversion, prokaryotes (M00140)
* Formaldehyde assimilation, ribulose monophosphate pathway (M00345)
* Histidine degradation, histidine => N-formiminoglutamate => glutamate (M00045)
* Citrate cycle, first carbon oxidation, oxaloacetate => 2-oxoglutarate (M00010)
* Citrate cycle, second carbon oxidation, 2-oxoglutarate => oxaloacetate (M00011)
* Glycolysis, core module involving three-carbon compounds (M00002)
* Gluconeogenesis, oxaloacetate => fructose-6P (M00003)
* Pentose phosphate pathway (Pentose phosphate cycle) (M00004)
* PRPP biosynthesis, ribose-5P => PRPP (M00005)
* Pentose phosphate pathway, oxidative phase, glucose-6P => ribulose-5P (M00006)
* Glycolysis (Embden-Meyerhof pathway), glucose => pyruvate (M00001)
* Menaquinone biosynthesis, chorismate (+ polyprenyl-PP) => menaquinol (M00116)
* Pantothenate biosynthesis, valine/L-aspartate => pantothenate (M00119)
* Pentose phosphate pathway, non-oxidative phase, fructose-6P => ribose-5P (M00007)
* Citrate cycle (TCA cycle, Krebs cycle) (M00009)
* Methionine biosynthesis, aspartate => homoserine => methionine (M00017)
* Threonine biosynthesis, aspartate => homoserine => threonine (M00018)
* Coenzyme A biosynthesis, pantothenate => CoA (M00120)
* Assimilatory sulfate reduction, sulfate => H2S (M00176)
* UDP-Glc biosynthesis, Glc => UDP-Glc (M00549)
* Betaine biosynthesis, choline => betaine (M00555)
* Glycine cleavage system (M00621)
* Cytochrome aa3-600 menaquinol oxidase (M00416)
* Isoleucine biosynthesis, threonine => 2-oxobutanoate => isoleucine (M00570)
* F-type ATPase, prokaryotes and chloroplasts (M00157)
* Phosphate acetyltransferase-acetate kinase pathway, acetyl-CoA => acetate (M00579)
* Pentose phosphate pathway, archaea, fructose-6P => ribose-5P (M00580)
* Leucine biosynthesis, 2-oxoisovalerate => 2-oxoisocaproate (M00432)
* Fatty acid biosynthesis, initiation (M00082)
* Fatty acid biosynthesis, elongation (M00083)
* Pyruvate oxidation, pyruvate => acetyl-CoA (M00307)
* Arginine biosynthesis, ornithine => arginine (M00844)
* Staphyloferrin A biosynthesis, L-ornithine => staphyloferrin A (M00876)
* Lipoic acid biosynthesis, animals and bacteria, octanoyl-ACP => dihydrolipoyl-H => dihydrolipoyl-E2 (M00883)
* Molybdenum cofactor biosynthesis, GTP => molybdenum cofactor (M00880)
* Pyrimidine deoxyribonucleotide biosynthesis, UDP => dTTP (M00938)
* Staphylopine biosynthesis, L-histidine => staphylopine (M00949)
* Proline degradation, proline => glutamate (M00970)
* Proline metabolism (M00972)
* Heme biosynthesis, bacteria, glutamyl-tRNA => coproporphyrin III => heme (M00926)
* UDP-GlcNAc biosynthesis, prokaryotes, Fru-6P => UDP-GlcNAc (M00909)
* Pyridoxal phosphate biosynthesis, R5P + glyceraldehyde-3P + glutamine => pyridoxal-P (M00916)
* Thiamine salvage pathway, HMP/HET => TMP (M00899)
* UDP-MurNAc biosynthesis, Fru-6P => UDP-MurNAc (M00995)
* PreQ1 biosynthesis, GTP => 7-Aminomethyl-7-deazaguanine (M00988)

Related pathways
* Glycolysis / Gluconeogenesis; Citrate cycle (TCA cycle); Pentose phosphate pathway; Pentose and glucuronate interconversions; Fructose and mannose metabolism; Galactose metabolism; Ascorbate and aldarate metabolism; Fatty acid biosynthesis; Fatty acid degradation; Mycolic acid biosynthesis; Ubiquinone and other terpenoid-quinone biosynthesis; Oxidative phosphorylation; Arginine biosynthesis; Purine metabolism; Pyrimidine metabolism; Alanine, aspartate and glutamate metabolism; Glycine, serine and threonine metabolism; Monobactam biosynthesis; Cysteine and methionine metabolism; Valine, leucine and isoleucine degradation; Valine, leucine and isoleucine biosynthesis; Lysine biosynthesis; Lysine degradation; Arginine and proline metabolism; Histidine metabolism; Phenylalanine metabolism; Benzoate degradation; Tryptophan metabolism; Phenylalanine, tyrosine and tryptophan biosynthesis; Novobiocin biosynthesis; beta-Alanine metabolism; Taurine and hypotaurine metabolism; Selenocompound metabolism; Cyanoamino acid metabolism; D-Amino acid metabolism; Glutathione metabolism; Starch and sucrose metabolism; Amino sugar and nucleotide sugar metabolism; Streptomycin biosynthesis; O-Antigen nucleotide sugar biosynthesis; O-Antigen repeat unit biosynthesis; Exopolysaccharide biosynthesis; Peptidoglycan biosynthesis; Teichoic acid biosynthesis; Glycerolipid metabolism; Inositol phosphate metabolism; Glycerophospholipid metabolism; Pyruvate metabolism; Xylene degradation; Chloroalkane and chloroalkene degradation; Glyoxylate and dicarboxylate metabolism; Propanoate metabolism; Butanoate metabolism; C5-Branched dibasic acid metabolism; One carbon pool by folate; Methane metabolism; Carbon fixation by Calvin cycle; Other carbon fixation pathways; Thiamine metabolism; Riboflavin metabolism; Vitamin B6 metabolism; Nicotinate and nicotinamide metabolism; Pantothenate and CoA biosynthesis; Biotin metabolism; Lipoic acid metabolism; Folate biosynthesis; Porphyrin metabolism; Terpenoid backbone biosynthesis; Carotenoid biosynthesis; Nitrogen metabolism; Sulfur metabolism; Biosynthesis of various other secondary metabolites; Biosynthesis of various plant secondary metabolites
